One subsystem of 376_genome (pavan-kumar-s/community_modelling), a genome-scale metabolic model of an organism or community that the file does not name: 3 reactions and 2 genes.

1. GDP-mannose 4,6-hydro-lyase (GDP-4-dehydro-6-deoxy-D-mannose-forming), EC 4.2.1.47
   GDP-mannose → H2O + GDP-4-dehydro-D-rhamnose  (cytosol)
   Genes: NODE_4_402998_404044

2. GDP-6-deoxy-D-mannose:NAD+ 4-oxidoreductase, EC 1.1.1.281, 1.1.1.187
   NAD + GDP-D-rhamnose ⇌ H+ + NADH + GDP-4-dehydro-D-rhamnose  (cytosol)
   Genes: NODE_4_404100_405152

3. GDP-6-deoxy-D-mannose:NADP+ 4-oxidoreductase, EC 1.1.1.281, 1.1.1.187
   NADP + GDP-D-rhamnose ⇌ H+ + NADPH + GDP-4-dehydro-D-rhamnose  (cytosol)
   Genes: NODE_4_404100_405152

Subsystem: GDP-D-rhamnose biosynthesis